Path2Models BMID000000140284: Biosynthesis of type II polyketide products
Organism: Brevundimonas subvibrioides (strain ATCC 15264 / DSM 4735 / LMG 14903 / NBRC 16000 / CB 81)
1 reaction and 2 genes.
The model assigns no subsystems; reactions are grouped by the KEGG pathway of their KEGG reaction, so a group may be only a fragment of its pathway. Arrows are two-way because the pipeline did not curate directions.

- 2 H(+) + NADH(2-) + flavin mononucleotide ⇌ FMNH2 + NAD(+) in the intracellular. FMNH2:NAD+ oxidoreductase (EC 1.5.1.-, 1.5.1.29, 1.5.1.39, 1.5.1.41, 1.5.1.42), encoded by MetaCyc_GHJJ_1202_MONOMER or MetaCyc_GHJJ_2521_MONOMER. KEGG R05705.